Arginine and proline metabolism in Acetobacterium woodii DSM 1030
Subsystem of Acetobacterium woodii DSM 1030 (klamt-lab/tkivui-metabolic-modeling), a genome-scale metabolic model of Acetobacterium woodii DSM 1030. It holds 12 reactions.
The model file names no subsystems; reactions are grouped by the subsystem or pathway that their identifiers have in BiGG, VMH, KEGG or MetaCyc, so a group may be only a fragment of its pathway.

reaction | equation | compartment | EC | gene rule | PMID
Acetylornithine deacetylase | N2-Acetyl-L-ornithine + H2O => Acetate + Ornithine | cytosol | 3.5.1.16, 3.5.1.14 | - | -
Ornithine carbamoyltransferase | Carbamoyl phosphate + Ornithine <=> L-Citrulline + H+ + Phosphate | cytosol | 2.1.3.3 | - | -
Argininosuccinate synthase | L-Aspartate + ATP C10H12N5O13P3 + L-Citrulline => AMP + N(omega)-(L-Arginino)succinate + 2 H+ + Diphosphate | cytosol | 6.3.4.5 | - | -
Argininosuccinate lyase | N(omega)-(L-Arginino)succinate <=> L-Arginine + Fumarate | cytosol | 4.3.2.1 | - | -
Acetylornithine transaminase | N2-Acetyl-L-ornithine + 2-Oxoglutarate <=> N-Acetyl-L-glutamate 5-semialdehyde + L-Glutamate | cytosol | 2.6.1.11 | - | -
N-acetyl-g-glutamyl-phosphate reductase | N-Acetyl-L-glutamate 5-semialdehyde + Nicotinamide adenine dinucleotide phosphate + Phosphate <=> N-Acetyl-L-glutamyl 5-phosphate + H+ + Nicotinamide adenine dinucleotide phosphate - reduced | cytosol | 1.2.1.38 | - | -
N-acetylglutamate synthase | Acetyl-CoA + L-Glutamate => N-Acetyl-L-glutamate + Coenzyme A + H+ | cytosol | 2.3.1.1 | - | -
Acetylglutamate kinase | N-Acetyl-L-glutamate + ATP C10H12N5O13P3 => N-Acetyl-L-glutamyl 5-phosphate + ADP C10H12N5O10P2 | cytosol | 2.7.2.8 | - | -
Glutamate 5-kinase | ATP C10H12N5O13P3 + L-Glutamate => ADP C10H12N5O10P2 + L-Glutamate 5-phosphate | cytosol | 2.7.2.11 | - | -
Glutamate-5-semialdehyde dehydrogenase | L-Glutamate 5-phosphate + H+ + Nicotinamide adenine dinucleotide phosphate - reduced => L-Glutamate 5-semialdehyde + Nicotinamide adenine dinucleotide phosphate + Phosphate | cytosol | 1.2.1.41 | - | -
L-glutamate 5-semialdehyde dehydratase (spontaneous) | L-Glutamate 5-semialdehyde => 1-Pyrroline-5-carboxylate + H+ + H2O | cytosol | - | - | -
Pyrroline-5-carboxylate reductase | 1-Pyrroline-5-carboxylate + 2 H+ + Nicotinamide adenine dinucleotide phosphate - reduced => Nicotinamide adenine dinucleotide phosphate + L-Proline | cytosol | 1.5.1.2 | - | -